100 (emmaatlls/git_repository_emma): Pentose phosphate pathway
Organism: an organism or community that the file does not name
11 reactions and 16 genes.
The model file names no subsystems; reactions are grouped by the subsystem or pathway that their identifiers have in BiGG, VMH, KEGG or MetaCyc, so a group may be only a fragment of its pathway.

1. 2-dehydro-3-deoxy-phosphogluconate aldolase (EDA), EC 4.1.2.14, 4.1.2.55
   2-Dehydro-3-deoxy-D-gluconate 6-phosphate -> Glyceraldehyde 3-phosphate + Pyruvate  (cytosol)
   Genes: DNMBOK_00180 or DNMBOK_03703
   Rhea 17089, 17090; KEGG R05605; MetaNetX MNXR97897

2. Transaldolase (TALA), EC 2.2.1.2
   Glyceraldehyde 3-phosphate + Sedoheptulose 7-phosphate <-> D-Erythrose 4-phosphate + D-Fructose 6-phosphate  (cytosol)
   Genes: DNMBOK_01637 or DNMBOK_03940
   Rhea 17053, 17054; KEGG R01827; MetaNetX MNXR104715

3. Sedoheptulose 1,7-bisphosphate D-glyceraldehyde-3-phosphate-lyase (FBA3), EC 4.1.2.13
   Sedoheptulose 1,7-bisphosphate <-> Dihydroxyacetone phosphate + D-Erythrose 4-phosphate  (cytosol)
   Genes: DNMBOK_00459 or DNMBOK_00984
   Rhea 30167, 30168; KEGG R01829; MetaNetX MNXR99461

4. Transketolase (TKT2), EC 2.2.1.1
   D-Erythrose 4-phosphate + D-Xylulose 5-phosphate <-> D-Fructose 6-phosphate + Glyceraldehyde 3-phosphate  (cytosol)
   Genes: DNMBOK_04618 or DNMBOK_04619 or (DNMBOK_04618 and DNMBOK_04619)
   Rhea 27626, 27627; KEGG R01830; MetaNetX MNXR104869

5. Transketolase (TKT1), EC 2.2.1.1
   Alpha-D-Ribose 5-phosphate + D-Xylulose 5-phosphate <-> Glyceraldehyde 3-phosphate + Sedoheptulose 7-phosphate  (cytosol)
   Genes: DNMBOK_04618 or DNMBOK_04619 or (DNMBOK_04618 and DNMBOK_04619)
   MetaNetX MNXR104868

6. Phosphofructokinase (s7p) (PFK_3), EC 2.7.1.11
   ATP + Sedoheptulose 7-phosphate -> ADP + H+ + Sedoheptulose 1,7-bisphosphate  (cytosol)
   Genes: DNMBOK_03969
   Rhea 31443, 31444; KEGG R01843; MetaNetX MNXR102510

7. Glucose 6-phosphate dehydrogenase (G6PDH2r), EC 1.1.1.363, 1.1.1.49
   D-Glucose 6-phosphate + NADP+ <-> 6-phospho-D-glucono-1,5-lactone + H+ + NADPH  (cytosol)
   Genes: DNMBOK_04263
   Rhea 15841, 15842; KEGG R00835; MetaNetX MNXR99907

8. 6-phosphogluconolactonase (PGL), EC 3.1.1.31
   6-phospho-D-glucono-1,5-lactone + H2O -> 6-Phospho-D-gluconate + H+  (cytosol)
   Genes: DNMBOK_02119 or DNMBOK_03930 or DNMBOK_04264
   Rhea 12556, 12557; KEGG R02035; MetaNetX MNXR102539

9. Phosphogluconate dehydrogenase (GND), EC 1.1.1.351, 1.1.1.44
   6-Phospho-D-gluconate + NADP+ -> CO2 + NADPH + D-Ribulose 5-phosphate  (cytosol)
   Genes: DNMBOK_04262
   Rhea 10116, 10117; KEGG R01528; MetaNetX MNXR100389

10. Ribulose 5-phosphate 3-epimerase (RPE), EC 5.1.3.1
   D-Ribulose 5-phosphate <-> D-Xylulose 5-phosphate  (cytosol)
   Genes: DNMBOK_00948
   Rhea 13677, 13678; KEGG R01529; MetaNetX MNXR104083

11. Ribose-5-phosphate isomerase (RPI), EC 5.3.1.6
   Alpha-D-Ribose 5-phosphate <-> D-Ribulose 5-phosphate  (cytosol)
   Genes: DNMBOK_00529
   MetaNetX MNXR104084

Genes: DNMBOK_00180, DNMBOK_03703, DNMBOK_00459, DNMBOK_00984, DNMBOK_04263, DNMBOK_04262, DNMBOK_03969, DNMBOK_02119, DNMBOK_03930, DNMBOK_04264, DNMBOK_00948, DNMBOK_00529, DNMBOK_01637, DNMBOK_03940, DNMBOK_04618, DNMBOK_04619